Pathway: Nitrogen metabolism - Halanaeroarchaeum sulfurireducens M27-SA2
KEGG pathway hsf00910
Organism: Halanaeroarchaeum sulfurireducens M27-SA2 (Prokaryotes > Archaea > Methanobacteriota > Halanaeroarchaeum)
The steps and any description are KEGG's general ones. This genome's genes are matched to them by orthology.
Class: Metabolism > Energy metabolism

Reactions:
Carbamoyl phosphate => Carbamate. ATP + Carbamate <=> ADP + Carbamoyl phosphate (R01395, EC 2.7.2.2). Catalysed by carbamate kinase: arcC (HLASA_0792).
Ammonia => L-Glutamine. ATP + L-Glutamate + Ammonia <=> ADP + Orthophosphate + L-Glutamine (R00253, EC 6.3.1.2). Catalysed by glutamine synthetase: glnA1 (HLASA_0083), glnA2 (HLASA_1997).
L-Glutamine => L-Glutamate. 2 L-Glutamate + 2 Oxidized ferredoxin <=> L-Glutamine + 2-Oxoglutarate + 2 Reduced ferredoxin + 2 H+ (R00021, EC 1.4.7.1). Catalysed by glutamate synthase (ferredoxin): gltA1 (HLASA_0085).
L-Glutamate <=> Ammonia. L-Glutamate + NAD+ + H2O <=> 2-Oxoglutarate + Ammonia + NADH + H+ (R00243, EC 1.4.1.3). Catalysed by glutamate dehydrogenase (NAD(P)+): gdhA1 (HLASA_0488), gdhA2 (HLASA_1232).
L-Glutamate <=> Ammonia. L-Glutamate + NADP+ + H2O <=> 2-Oxoglutarate + Ammonia + NADPH + H+ (R00248, EC 1.4.1.3). Catalysed by glutamate dehydrogenase (NAD(P)+): gdhA1, gdhA2.
CO2 => HCO3-. HCO3- + H+ <=> CO2 + H2O (R10092, EC 4.2.1.1). Catalysed by carbonic anhydrase: HLASA_0440.
